Fatty acid degradation in Planctomyces brasiliensis (strain ATCC 49424 / DSM 5305 / JCM 21570 / NBRC 103401 / IFAM 1448)
Subsystem of Path2Models BMID000000140993, a genome-scale metabolic model of Planctomyces brasiliensis (strain ATCC 49424 / DSM 5305 / JCM 21570 / NBRC 103401 / IFAM 1448). It holds 23 reactions and 13 genes.
The model assigns no subsystems; reactions are grouped by the KEGG pathway of their KEGG reaction, so a group may be only a fragment of its pathway. Arrows are two-way because the pipeline did not curate directions.

reaction | equation | compartment | EC | gene rule | PMID
MNXR1863_i: (S)-3-Hydroxybutanoyl-CoA hydro-lyase | H2O + crotonoyl-CoA(4-) <=> (S)-3-hydroxybutanoyl-CoA(4-) | intracellular | 4.2.1.-, 4.2.1.116, 4.2.1.17, 4.2.1.55 | Plabr_2886 or Plabr_0433 or MetaCyc_GH5Q_441_MONOMER | -
MNXR2899_i: (S)-3-Hydroxybutanoyl-CoA:NAD+ oxidoreductase | H(+) + NADH(2-) + acetoacetyl-CoA(4-) <=> (S)-3-hydroxybutanoyl-CoA(4-) + NAD(+) | intracellular | 1.1.1.157, 1.1.1.211, 1.1.1.35 | Plabr_2886 | -
MNXR6494_i: (S)-3-Hydroxybutanoyl-CoA 3-epimerase | (R)-3-hydroxybutanoyl-CoA(4-) <=> (S)-3-hydroxybutanoyl-CoA(4-) | intracellular | 5.1.2.3 | Plabr_2886 or MetaCyc_GH5Q_2922_MONOMER | -
MNXR2901_i: (S)-hydroxyhexanoyl-CoA:NAD+ oxidoreductase | H(+) + NADH(2-) + 3-oxohexanoyl-CoA <=> (S)-3-hydroxyhexanoyl-CoA + NAD(+) | intracellular | 1.1.1.211, 1.1.1.35 | Plabr_2886 | -
MNXR1866_i: (S)-Hydroxyhexanoyl-CoA hydro-lyase | H2O + trans-hex-2-enoyl-CoA <=> (S)-3-hydroxyhexanoyl-CoA | intracellular | 4.2.1.-, 4.2.1.17, 4.2.1.74 | Plabr_2886 | -
MNXR2902_i: (S)-hydroxyoctanoyl-CoA:NAD+ oxidoreductase | H(+) + NADH(2-) + 3-oxooctanoyl-CoA <=> (S)-3-hydroxyoctanoyl-CoA + NAD(+) | intracellular | 1.1.1.211, 1.1.1.35 | Plabr_2886 | -
MNXR1867_i: (S)-Hydroxyoctanoyl-CoA hydro-lyase | H2O + trans-oct-2-enoyl-CoA <=> (S)-3-hydroxyoctanoyl-CoA | intracellular | 4.2.1.17, 4.2.1.74 | Plabr_2886 | -
MNXR2903_i: (S)-hydroxydecanoyl-CoA:NAD+ oxidoreductase | H(+) + NADH(2-) + 3-oxodecanoyl-CoA <=> (S)-3-hydroxydecanoyl-CoA + NAD(+) | intracellular | 1.1.1.211, 1.1.1.35 | Plabr_2886 | -
MNXR1868_i: (S)-Hydroxydecanoyl-CoA hydro-lyase | H2O + trans-dec-2-enoyl-CoA <=> (S)-3-hydroxydecanoyl-CoA | intracellular | 4.2.1.17, 4.2.1.74 | Plabr_2886 or MetaCyc_GH5Q_441_MONOMER | -
MNXR2904_i: (S)-3-hydroxydodecanoyl-CoA:NAD+ oxidoreductase | H(+) + NADH(2-) + 3-oxolauroyl-CoA <=> (S)-3-hydroxylauroyl-CoA + NAD(+) | intracellular | 1.1.1.211, 1.1.1.35 | Plabr_2886 | -
MNXR1869_i: (S)-3-Hydroxydodecanoyl-CoA hydro-lyase | H2O + trans-dodec-2-enoyl-CoA(4-) <=> (S)-3-hydroxylauroyl-CoA | intracellular | 4.2.1.17, 4.2.1.74 | Plabr_2886 | -
MNXR5765_i: primary_alcohol:NAD+ oxidoreductase | H(+) + NADH(2-) + aldehyde <=> NAD(+) + a primary alcohol | intracellular | 1.1.1.1, 1.1.1.71 | Plabr_2036 or MetaCyc_GH5Q_2066_MONOMER or MetaCyc_GH5Q_3922_MONOMER | -
MNXR2905_i: (S)-3-Hydroxytetradecanoyl-CoA:NAD+ oxidoreductase | H(+) + NADH(2-) + 3-oxotetradecanoyl-CoA <=> (S)-3-hydroxytetradecanoyl-CoA + NAD(+) | intracellular | 1.1.1.211, 1.1.1.35 | Plabr_2886 | -
MNXR1870_i: (S)-3-Hydroxytetradecanoyl-CoA hydro-lyase | H2O + trans-tetradec-2-enoyl-CoA <=> (S)-3-hydroxytetradecanoyl-CoA | intracellular | 4.2.1.17, 4.2.1.74 | Plabr_2886 | -
MNXR2906_i: (S)-3-Hydroxyhexadecanoyl-CoA:NAD+ oxidoreductase | H(+) + NADH(2-) + 3-oxopalmitoyl-CoA(4-) <=> NAD(+) + (S)-3-hydroxypalmitoyl-CoA | intracellular | 1.1.1.211, 1.1.1.35 | Plabr_2886 | -
MNXR1871_i: (S)-3-Hydroxyhexadecanoyl-CoA hydro-lyase | H2O + (E)-hexadec-2-enoyl-CoA <=> (S)-3-hydroxypalmitoyl-CoA | intracellular | 4.2.1.17, 4.2.1.74 | Plabr_2886 | -
MNXR5569_i: Aldehyde:NAD+ oxidoreductase | H2O + aldehyde + NAD(+) <=> 2 H(+) + NADH(2-) + fatty acid anion | intracellular | 1.2.1.3, 1.2.1.5 | MetaCyc_GH5Q_21_MONOMER or MetaCyc_GH5Q_1692_MONOMER or MetaCyc_GH5Q_4430_MONOMER | -
MNXR56228_i: aldehyde:acceptor oxidoreductase | H2O + aldehyde + an oxidized electron acceptor <=> H(+) + AH2 + fatty acid anion | intracellular | 1.2.99.3, 1.2.99.6, 1.2.99.7 | MetaCyc_GH5Q_2194_MONOMER | -
MNXR59248_i: Long-chain-fatty-acid:[acyl-carrier-protein] ligase (AMP-forming) | ATP + oleate + holo-[acyl-carrier protein] <=> diphosphate(3-) + AMP + acyl-[acyl-carrier protein] | intracellular | 6.2.1.20 | Plabr_2525 | -
MNXR2003_i: Palmitate:CoA ligase (AMP-forming) | diphosphate(3-) + AMP + palmitoyl-CoA <=> palmitate + CoA + ATP | intracellular | 6.2.1.12, 6.2.1.3 | - | -
MNXR41664_i: cis,cis-3,6-Dodecadienoyl-CoA delta3-cis-delta2-trans-isomerase | trans,cis-Lauro-2,6-dienoyl-CoA <=> cis,cis-3,6-Dodecadienoyl-CoA | intracellular | 5.3.3.8 | Plabr_2886 | -
MNXR343_i: butanoyl-CoA:acetyl-CoA C-butanoyltransferase | CoA + 3-oxohexanoyl-CoA <=> acetyl-CoA(4-) + butanoyl-CoA | intracellular | 2.3.1.155, 2.3.1.16, 2.3.1.9 | Plabr_2887 | -
MNXR341_i: Acetyl-CoA:acetyl-CoA C-acetyltransferase | CoA + acetoacetyl-CoA(4-) <=> 2 acetyl-CoA(4-) | intracellular | 2.3.1.16, 2.3.1.9 | Plabr_2887 | -

Genes: Plabr_2886, Plabr_0433, MetaCyc_GH5Q_441_MONOMER, Plabr_2525, MetaCyc_GH5Q_2922_MONOMER, Plabr_2887, Plabr_2036, MetaCyc_GH5Q_2066_MONOMER, MetaCyc_GH5Q_3922_MONOMER, MetaCyc_GH5Q_2194_MONOMER, MetaCyc_GH5Q_21_MONOMER, MetaCyc_GH5Q_1692_MONOMER, MetaCyc_GH5Q_4430_MONOMER